One subsystem of AGORA2 Escherichia coli KTE61, a genome-scale metabolic model of Escherichia coli KTE61, version 2.01: 12 reactions and 17 genes.

- L-alanine <=> D-alanine in the cytosol. Alanine Racemase (EC 5.1.1.1), encoded by 1182668.3.1336.peg or 1182668.3.4568.peg. Rhea 20252; KEGG R00401; MetaNetX MNXR95693.
- 2 D-alanine + ATP => ADP + D-Alanyl-D-alanine + H+ + phosphate in the cytosol. D-alanine--D-alanine ligase (EC 6.3.2.4), no gene assigned. MetaNetX MNXR614.
- D-alanine + FAD + H2O => FADH2 + Ammonium + Pyruvate in the cytosol. D-Amino acid dehydrogenase (EC 1.4.99.1), encoded by A1SU_RS16465 or WP_001266908.1. MetaNetX MNXR82105.
- N-acetyl-L-aspartate(2-) + H2O => Acetate + L-aspartate in the cytosol. N-Acetyl-L-Aspartate Amidohydrolase (EC 3.5.1.15), encoded by A1SU_RS13345. MetaNetX MNXR101806.
- L-aspartate + ATP + L-citrulline => AMP + N(omega)-(L-Arginino)succinate + H+ + Diphosphate in the cytosol. Argininosuccinate Synthase (EC 6.3.4.5), encoded by 1182668.3.3580_23.peg. Rhea 10935; KEGG R01954; MetaNetX MNXR95949.
- N(omega)-(L-Arginino)succinate <=> L-arginine + Fumarate in the cytosol. Argininosuccinate Lyase (EC 4.3.2.1), encoded by 1182668.3.1297_25.peg or 1182668.3.4382_26.peg. Rhea 24023; KEGG R01086; MetaNetX MNXR95948.
- L-aspartate + ATP + L-glutamine + H2O => AMP + L-asparagine + L-glutamate + H+ + Diphosphate in the cytosol. Asparagine Synthase (Glutamine-Hydrolysing) (EC 6.3.5.4), encoded by 1182668.3.782_11.peg. Rhea 12231; KEGG R00578; MetaNetX MNXR96059.
- L-aspartate + ATP + Ammonium <=> ADP + L-asparagine + H+ + phosphate in the cytosol. L Aspartate ammonia ligase ADP forming, encoded by A1SU_RS06685. MetaNetX MNXR93660.
- L-asparagine + H2O => L-aspartate + Ammonium in the cytosol. L-Asparagine Amidohydrolase / Cyanoamino Acid Metabolism / Nitrogen Metabolism Ec:3.5.1.1 Ec:3.5.1.38, encoded by 1182668.3.1987_16.peg or 1182668.3.3285_15.peg. MetaNetX MNXR81754.
- L-aspartate + ATP + Ammonium => AMP + L-asparagine + H+ + Diphosphate in the cytosol. asparagine synthetase (EC 6.3.1.1), encoded by 1182668.3.4172.peg. MetaNetX MNXR81756.
- L-aspartate => Fumarate + Ammonium in the cytosol. L-aspartase (EC 4.3.1.1), encoded by WP_000069437.1 or A1SU_RS00745. Rhea 16604; KEGG R00490; MetaNetX MNXR96099.
- 2-Oxoglutarate + L-aspartate <=> L-glutamate + Oxaloacetate in the cytosol. Aspartate Transaminase (EC 2.6.1.1), encoded by 1182668.3.1085.peg or 1182668.3.47.peg. Rhea 21827; KEGG R00355; MetaNetX MNXR96079.

Subsystem: Alanine and aspartate metabolism